One subsystem of AGORA2 Lactobacillus curvatus ERR2221163, a genome-scale metabolic model of Lactobacillus curvatus ERR2221163, version 2.01: 4 reactions and 9 genes.
Reactions are grouped by the subsystem they have in other AGORA2 strains.

1. S Propane 1 2 diol dehydratase, EC 4.2.1.28
   (S)-propane-1,2-diol => H2O + Propanal  (cytoplasm)
   Genes: ERR2221163.contigs.RAST.CDS.452 or ERR2221163.contigs.RAST.CDS.450 or ERR2221163.contigs.RAST.CDS.451

2. 2-Oxobutanoate formate lyase, EC 2.3.1.54
   2-Oxobutanoate + CoA => Formate + Propanoyl-CoA  (cytoplasm)
   Genes: ERR2221163.contigs.RAST.CDS.1654

3. Phosphate acetyltransferase, EC 2.3.1.8
   phosphate + Propanoyl-CoA => CoA + Propanoyl phosphate  (cytoplasm)
   Genes: ERR2221163.contigs.RAST.CDS.1819

4. Propionate kinase, EC 2.7.2.1
   ADP + Propanoyl phosphate <=> ATP + Propionate  (cytoplasm)
   Genes: ERR2221163.contigs.RAST.CDS.438 or ERR2221163.contigs.RAST.CDS.713 or ERR2221163.contigs.RAST.CDS.1390 or ERR2221163.contigs.RAST.CDS.158

Subsystem: Propanoate metabolism